# Cardiolipin Biosynthesis CL(a-13:0/i-17:0/i-16:0/i-13:0) (SMP0047055, PW047961)

Organism: Homo sapiens
Category: Disease

## Steps
1. NADH + Dihydroxyacetone phosphate + Hydrogen Ion => NAD + Glycerol 3-phosphate; catalysed by Glycerol-3-phosphate dehydrogenase [NAD(+)], cytoplasmic (GPD1)
2. Anteisotridecanoyl-CoA + Glycerol 3-phosphate => Coenzyme A + LPA(a-13:0/0:0); catalysed by Glycerol-3-phosphate acyltransferase 1, mitochondrial (GPAM)
3. Isoheptadecanoyl-CoA + LPA(a-13:0/0:0) => Coenzyme A + PA(a-13:0/i-17:0); catalysed by 1-acyl-sn-glycerol-3-phosphate acyltransferase epsilon (AGPAT5)
4. Cytidine triphosphate + PA(a-13:0/i-17:0) => CDP-DG(a-13:0/i-17:0) + Pyrophosphate; catalysed by Phosphatidate cytidylyltransferase 2 (CDS2); EC 2.7.7.41
5. CDP-DG(a-13:0/i-17:0) + Glycerol 3-phosphate => Cytidine monophosphate + PGP(a-13:0/i-17:0); catalysed by CDP-diacylglycerol--glycerol-3-phosphate 3-phosphatidyltransferase, mitochondrial (PGS1); EC 2.7.8.5
6. Water + PGP(a-13:0/i-17:0) => Phosphate + PG(a-13:0/i-17:0); catalysed by Phosphatidylglycerophosphatase and protein-tyrosine phosphatase 1 (PTPMT1)
7. CDP-DG(i-16:0/i-13:0) + PG(a-13:0/i-17:0) => Cytidine monophosphate + CL(a-13:0/i-17:0/i-16:0/i-13:0); catalysed by Cardiolipin synthase (CRLS1)

## Linked pathways
Glycolysis via Dihydroxyacetone phosphate

## Proteins
Phosphatidate cytidylyltransferase 2 (CDS2, O95674); Cardiolipin synthase (CRLS1, Q9UJA2); CDP-diacylglycerol--glycerol-3-phosphate 3-phosphatidyltransferase, mitochondrial (PGS1, Q32NB8); Glycerol-3-phosphate acyltransferase 1, mitochondrial (GPAM, Q9HCL2); Glycerol-3-phosphate dehydrogenase [NAD(+)], cytoplasmic (GPD1, P21695); Phosphatidylglycerophosphatase and protein-tyrosine phosphatase 1 (PTPMT1, Q8WUK0); 1-acyl-sn-glycerol-3-phosphate acyltransferase epsilon (AGPAT5, Q9NUQ2)

## Metabolites
Anteisotridecanoyl-CoA; CDP-DG(a-13:0/i-17:0); CDP-DG(i-16:0/i-13:0); CL(a-13:0/i-17:0/i-16:0/i-13:0); Coenzyme A; Cytidine monophosphate; Cytidine triphosphate; Dihydroxyacetone phosphate; Glycerol 3-phosphate; Hydrogen Ion; Isoheptadecanoyl-CoA; LPA(a-13:0/0:0); NAD; NADH; PA(a-13:0/i-17:0); PG(a-13:0/i-17:0); PGP(a-13:0/i-17:0); Phosphate; Pyrophosphate; Water

## Description
Cardiolipin (CL) is an important component of the inner mitochondrial membrane where it constitutes about 20% of the total lipid composition. It is essential for the optimal function of numerous enzymes that are involved in mitochondrial energy metabolism. (Wikipedia) Cardiolipin biosynthesis occurs mainly in the mitochondria, but there also exists an alternative synthesis route for CDP-diacylglycerol that takes place in the endoplasmic reticulum. This second route may supplement this pathway. All membrane-localized enzymes are coloured dark green in the image. First, dihydroxyacetone phosphate (or glycerone phosphate) from glycolysis is used by the cytosolic enzyme glycerol-3-phosphate dehydrogenase [NAD(+)] to synthesize sn-glycerol 3-phosphate. Second, the mitochondrial outer membrane enzyme glycerol-3-phosphate acyltransferase esterifies an acyl-group to the sn-1 position of sn-glycerol 3-phosphate to form 1-acyl-sn-glycerol 3-phosphate (lysophosphatidic acid or LPA). Third, the enzyme 1-acyl-sn-glycerol-3-phosphate acyltransferase converts LPA into phosphatidic acid (PA or 1,2-diacyl-sn-glycerol 3-phosphate) by esterifying an acyl-group to the sn-2 position of the glycerol backbone. PA is then transferred to the inner mitochondrial membrane to continue cardiolipin synthesis. Fourth, magnesium-dependent phosphatidate cytidylyltransferase catalyzes the conversion of PA into CDP-diacylglycerol. Fifth, CDP-diacylglycerol--glycerol-3-phosphate 3-phosphatidyltransferase synthesizes phosphatidylglycerophosphate (PGP). Sixth, phosphatidylglycerophosphatase and protein-tyrosine phosphatase dephosphorylates PGP to form phosphatidylglycerol (PG). Last, cardiolipin synthase catalyzes the synthesis of cardiolipin by transferring a phosphatidyl group from a second CDP-diacylglycerol to PG. It requires a divalent metal cation cofactor. Newly synthesized cardiolipins undergo remodeling, a process carried out by the enzyme tafazzin. A mutated tafazzin gene disrupts this post-synthetic remodeling and causes Barth syndrome (BTHS), an X-linked human disease (PMID: 16973164). BTHS patients seem to lack acyl specificity and consequently, many potential cardiolipin species can exist (PMID: 16226238).

## References
PMID 16678169, PMID 21173190, PMID 22409430, PMID 18238778, PMID 16460752, PMID 24549054, PMID 7772607, PMID 14702039, PMID 17974005